Inositol phosphate metabolism in Campylobacter jejuni subsp. jejuni NCTC 11168 = ATCC 700819
Subsystem of 192222.6 (emmamglass/ProbioticsAndWomensHealth), a genome-scale metabolic model of Campylobacter jejuni subsp. jejuni NCTC 11168 = ATCC 700819. It holds 3 reactions and 2 genes.
The model file names no subsystems; reactions are grouped by the subsystem or pathway that their identifiers have in BiGG, VMH, KEGG or MetaCyc, so a group may be only a fragment of its pathway.
The model names genes by KEGG entries, such as cspf:CSF_1180. These are probably homologs, not this organism's own genes.

reaction | equation | compartment | EC | gene rule | PMID
D-Chiro-Inositol:Nad+ Oxidoreductase | (+)-chiro-inositol + NAD ⇌ (2R,3R,4S,5S,6R)-2,3,4,5,6-pentahydroxycyclohexanone + NADH + H+ | cytosol | 1.1.1.18, 1.1.1.369 | cspf:CSF_1180 | -
1D-myo-Inositol 1-phosphate phosphohydrolase | Inositol 1-phosphate + H2O → Phosphate + L-Inositol | cytosol | 3.1.3.25 | cje:Cj0128c | -
1D-myo-Inositol 4-phosphate phosphohydrolase | Inositol 4-phosphate + H2O → Phosphate + L-Inositol | cytosol | 3.1.3.25 | cje:Cj0128c | -